Cardiolipin Biosynthesis CL(16:0/18:1(9Z)/20:5(5Z,8Z,11Z,14Z,17Z)/20:5(5Z,8Z,11Z,14Z,17Z)) (SMP0637177)

Organism: Rattus norvegicus
Category: Metabolite Pathway / Metabolic

Description:
Cardiolipin (CL) is an important component of the inner mitochondrial membrane where it constitutes about 20% of the total lipid composition. It is essential for the optimal function of numerous enzymes that are involved in mitochondrial energy metabolism (Wikipedia). Cardiolipin biosynthesis occurs mainly in the mitochondria, but there also exists an alternative synthesis route for CDP-diacylglycerol that takes place in the endoplasmic reticulum. This second route may supplement this pathway. All membrane-localized enzymes are coloured dark green in the image. First, dihydroxyacetone phosphate (or glycerone phosphate) from glycolysis is used by the cytosolic enzyme glycerol-3-phosphate dehydrogenase [NAD(+)] to synthesize sn-glycerol 3-phosphate. Second, the mitochondrial outer membrane enzyme glycerol-3-phosphate acyltransferase esterifies an acyl-group to the sn-1 position of sn-glycerol 3-phosphate to form 1-acyl-sn-glycerol 3-phosphate (lysophosphatidic acid or LPA). Third, the enzyme 1-acyl-sn-glycerol-3-phosphate acyltransferase converts LPA into phosphatidic acid (PA or 1,2-diacyl-sn-glycerol 3-phosphate) by esterifying an acyl-group to the sn-2 position of the glycerol backbone. PA is then transferred to the inner mitochondrial membrane to continue cardiolipin synthesis. Fourth, magnesium-dependent phosphatidate cytidylyltransferase catalyzes the conversion of PA into CDP-diacylglycerol. Fifth, CDP-diacylglycerol--glycerol-3-phosphate 3-phosphatidyltransferase synthesizes phosphatidylglycerophosphate (PGP). Sixth, phosphatidylglycerophosphatase and protein-tyrosine phosphatase dephosphorylates PGP to form phosphatidylglycerol (PG). Last, cardiolipin synthase catalyzes the synthesis of cardiolipin by transferring a phosphatidyl group from a second CDP-diacylglycerol to PG. It requires a divalent metal cation cofactor.

References:
PMID 15057822, PMID 22673903, PMID 15489334, PMID 15632090